One subsystem of P. vulgatus H1 (complicatedZ/CGP), a genome-scale metabolic model of an organism or community that the file does not name: 3 reactions and 3 genes.
The model file names no subsystems; reactions are grouped by the subsystem or pathway that their identifiers have in BiGG, VMH, KEGG or MetaCyc, so a group may be only a fragment of its pathway.

- 1-4-Dihydroxy-2-naphthoate + Farnesylfarnesylgeraniol => CO2 + PPi + 2-Demethylmenaquinol 8 in the cytosol. 1,4-dihydroxy-2-naphthoate octaprenyltransferase (EC 2.5.1.74), encoded by LICJLMOO_03261.
- S-Adenosyl-L-methionine + 2-Demethylmenaquinol 8 <=> S-Adenosyl-homocysteine + H+ + Menaquinol 8 in the cytosol. S-adenosylmethione:2-demthylmenaquinole methyltransferase (menaquinone 8) (EC 2.1.1.163), encoded by LICJLMOO_01683.
- H2O + GTP => Formate + H+ + 7,8-Dihydroneopterin 3'-triphosphate in the cytosol. GTP 7,8-8,9-dihydrolase (EC 3.5.4.16), encoded by LICJLMOO_02530.

Genes: LICJLMOO_03261, LICJLMOO_02530, LICJLMOO_01683

Subsystem: superpathway of chorismate metabolism